Transport reactions in Homo sapiens (part 2 of 22)
Subsystem of blankName (saracardoso/Metabolic_Models), a genome-scale metabolic model of Homo sapiens. It holds 4034 reactions and 586 genes.

157. Betaine Transport by Bgt
   betaine [extracellular] + chloride [extracellular] + Na+ [extracellular] <-> betaine [cytosol] + chloride [cytosol] + Na+ [cytosol]
   Genes: SLC6A12

158. MAR08890
   betaine [cytosol] -> betaine [mitochondria]
   MetaNetX MNXR100317 Closed in the default model.

159. GABA Transport by Bgt
   4-aminobutyrate [extracellular] + chloride [extracellular] + Na+ [extracellular] <-> 4-aminobutyrate [cytosol] + chloride [cytosol] + Na+ [cytosol]
   Genes: SLC6A12

160. MAR07738
   3 4-aminobutyrate [cytosol] + ATP [cytosol] + H2O [cytosol] -> 3 4-aminobutyrate [extracellular] + ADP [cytosol] + H+ [cytosol] + Pi [cytosol]
   Genes: SLC32A1
   MetaNetX MNXR99916 Closed in the default model.

161. MAR04691
   4-aminobutyrate [extracellular] + 2 Na+ [extracellular] -> 4-aminobutyrate [cytosol] + 2 Na+ [cytosol]
   Genes: SLC6A13 or SLC6A12 or SLC6A11 or SLC6A1 Closed in the default model.

162. MAR04692
   4-aminobutyrate [cytosol] <-> 4-aminobutyrate [mitochondria]
   MetaNetX MNXR94993

163. GABA Secretion via Secretory Vesicle (ATP Driven)
   4-aminobutyrate [cytosol] + ATP [cytosol] + H2O [cytosol] -> 4-aminobutyrate [extracellular] + ADP [cytosol] + H+ [cytosol] + Pi [cytosol]
   Genes: SLC32A1
   Evidence: PMID 12750892, 15383652
   MetaNetX MNXR99916 Closed in the default model.

164. MAR08354
   4-aminobutyrate [extracellular] + H+ [extracellular] -> 4-aminobutyrate [cytosol] + H+ [cytosol]
   Genes: SLC36A1
   MetaNetX MNXR94994

165. MAR09604
   4-aminobutyrate [extracellular] + 2 chloride [extracellular] + 3 Na+ [extracellular] -> 4-aminobutyrate [cytosol] + 2 chloride [cytosol] + 3 Na+ [cytosol]
   Genes: SLC6A12 Closed in the default model.

166. Transport of L-Cysteate, Taurine Transport System
   chloride [extracellular] + 2 Na+ [extracellular] + L-cysteate [extracellular] <-> chloride [cytosol] + L-cysteate [cytosol] + 2 Na+ [cytosol]
   Evidence: PMID 4716833

167. 2-Methylbutyrylglycine Transport, Extracellular
   chloride [cytosol] + 3 Na+ [cytosol] + 2-methylbutyrylglycine [cytosol] -> chloride [extracellular] + 3 Na+ [extracellular] + 2-methylbutyrylglycine [extracellular]
   Genes: SLC6A5
   Evidence: PMID 16899062, 2345678, 15817498, 12719981 Closed in the default model.

168. MAR05455
   chloride [extracellular] + glycine [extracellular] + 2 Na+ [extracellular] -> chloride [cytosol] + glycine [cytosol] + 2 Na+ [cytosol]
   Genes: SLC6A9 or SLC6A14
   Evidence: PMID 12719981 Closed in the default model.

169. 3-Methyl-Crotonyl-Glycine Transport, Extracellular
   chloride [cytosol] + 3 Na+ [cytosol] + 3-methylcrotonoylglycine [cytosol] -> chloride [extracellular] + 3 Na+ [extracellular] + 3-methylcrotonoylglycine [extracellular]
   Genes: SLC6A5
   Evidence: PMID 20649585, 12719981 Closed in the default model.

170. MAR05457
   chloride [extracellular] + glycine [extracellular] + 3 Na+ [extracellular] -> chloride [cytosol] + glycine [cytosol] + 3 Na+ [cytosol]
   Genes: SLC6A5 Closed in the default model.

171. Isovalerylglycine Transport, Extracellular
   chloride [cytosol] + 3 Na+ [cytosol] + isovalerylglycine [cytosol] <-> chloride [extracellular] + 3 Na+ [extracellular] + isovalerylglycine [extracellular]
   Genes: SLC6A5
   Evidence: PMID 20649585, 12719981

172. MAR06058
   chloride [extracellular] -> chloride [cytosol]
   Genes: SLC26A7 or SLC26A9
   Evidence: PMID 12811560
   Rhea 29825, 29823; MetaNetX MNXR96797 Closed in the default model.

173. CLCFTRtm
   chloride [cytosol] -> chloride [mitochondria]
   Rhea 29826, 29823 Closed in the default model.

174. Chloride Hydroxide Mitochondrial Transport
   hydroxide [cytosol] + chloride [mitochondria] -> chloride [cytosol] + hydroxide [mitochondria] Closed in the default model.

175. MAR08745
   hydroxide [cytosol] + thiamin-P [mitochondria] <-> hydroxide [mitochondria] + thiamin-P [cytosol]
   MetaNetX MNXR104822

176. MAR08747
   2 hydroxide [mitochondria] + thiamin-PP [cytosol] -> 2 hydroxide [cytosol] + thiamin-PP [mitochondria]
   MetaNetX MNXR104824

177. MAR06533
   2 chloride [extracellular] + hydroxide [cytosol] -> 2 chloride [cytosol] + hydroxide [extracellular]
   Genes: SLC26A6

178. MAR07682
   5-formyl-THF [cytosol] + hydroxide [extracellular] <-> 5-formyl-THF [extracellular] + hydroxide [cytosol]
   Genes: SLC19A1
   Evidence: PMID 9602167
   MetaNetX MNXR95074

179. 5-Formyltetrahydrofolate Transport via Anion Exchange
   5-formyl-THF [extracellular] + H2O [cytosol] <-> 5-formyl-THF [cytosol] + H2O [extracellular]
   Genes: SLC19A1
   Evidence: PMID 11375437, 14770311
   MetaNetX MNXR95074

180. MAR07683
   5-methyl-THF [cytosol] + hydroxide [extracellular] <-> 5-methyl-THF [extracellular] + hydroxide [cytosol]
   Genes: SLC19A1
   Evidence: PMID 9602167
   MetaNetX MNXR95089

181. 5-Methyltetrahydrofolate Transport via Anion Exchange
   5-methyl-THF [extracellular] + H2O [cytosol] <-> 5-methyl-THF [cytosol] + H2O [extracellular]
   Genes: SLC19A1
   Evidence: PMID 11375437, 14770311
   MetaNetX MNXR95089

182. MAR03916
   5-methyl-THF [cytosol] -> 5-methyl-THF [extracellular]
   Genes: FOLR1 or FOLR3
   MetaNetX MNXR95088 Closed in the default model.

183. MAR07684
   folate [cytosol] + hydroxide [extracellular] <-> folate [extracellular] + hydroxide [cytosol]
   Genes: SLC19A1
   Evidence: PMID 9602167
   MetaNetX MNXR99613

184. MAR05007
   folate [extracellular] -> folate [cytosol]
   Genes: FOLR1 or FOLR3 or FOLR2
   Evidence: PMID 14739191, 14977409, 14998787, 16109384, 16171773, 16750224
   MetaNetX MNXR105408 Closed in the default model.

185. MAR05006
   folate [cytosol] -> folate [mitochondria]
   Evidence: PMID 14739191, 14977409, 14998787, 16109384, 16171773, 16750224
   MetaNetX MNXR105408

186. Folate Transport via Anion Antiport, EC 3.1.3.11
   folate [extracellular] + H2O [cytosol] <-> folate [cytosol] + H2O [extracellular]
   Genes: SLC19A1
   Evidence: PMID 11375437, 14770311
   MetaNetX MNXR99613

187. Folate Transport by ABCa11
   ATP [cytosol] + folate [cytosol] + H2O [cytosol] -> ADP [cytosol] + folate [extracellular] + H+ [cytosol] + Pi [cytosol]
   Genes: ABCB4 or ABCC2 or ABCC1 or ABCC5 or ABCG2 or ABCC11 or ABCC4 Closed in the default model.

188. Transport of Folate
   folate [extracellular] + H+ [extracellular] -> folate [cytosol] + H+ [cytosol]
   Genes: SLC46A1
   Evidence: PMID 19762432
   MetaNetX MNXR99612

189. Folate Transport by Oat1
   AKG [cytosol] + folate [extracellular] + Na+ [extracellular] -> AKG [extracellular] + folate [cytosol] + Na+ [cytosol]
   Genes: SLC22A6 Closed in the default model.

190. Transport of Glutarate, Extracellular, Antiport
   AKG [extracellular] + Glutarate [cytosol] -> AKG [cytosol] + Glutarate [extracellular]
   Genes: SLC22A8 Closed in the default model.

191. Transport of Kynurenic Acid
   AKG [cytosol] + 4-hydroxy-2-quinolinecarboxylic acid [extracellular] -> 4-hydroxy-2-quinolinecarboxylic acid [cytosol] + AKG [extracellular]
   Genes: SLC22A8 or SLC22A6 Closed in the default model.

192. Transport of Kynurenic Acid
   4-hydroxy-2-quinolinecarboxylic acid [extracellular] <-> 4-hydroxy-2-quinolinecarboxylic acid [cytosol]

193. Transport by Oat1/Oat3 into Extracellular Space
   AKG [cytosol] + 5-hydroxytryptophol [extracellular] <-> 5-hydroxytryptophol [cytosol] + AKG [extracellular]
   Genes: SLC22A8 or SLC22A6
   Evidence: PMID 14737013

194. Folate Transport by Oats
   folate [extracellular] + sulfate [cytosol] -> folate [cytosol] + sulfate [extracellular]
   Genes: SLC22A7 or SLC22A8 or SLC22A11 Closed in the default model.

195. MAR04946
   2 HCO3- [cytosol] + sulfate [extracellular] -> 2 HCO3- [extracellular] + sulfate [cytosol]
   Genes: SLC26A3 or SLC26A8 or SLC26A1 or SLC26A7 or SLC26A2 or SLC26A9 or SLC26A11
   Evidence: PMID 12759755
   MetaNetX MNXR104463 Closed in the default model.

196. Transport of Phosphoenolpyruvate, EC 1.5.1.2
   HCO3- [extracellular] + PEP [cytosol] <-> HCO3- [cytosol] + PEP [extracellular]

197. MAR01900
   HCO3- [cytosol] + noradrenaline [extracellular] + S-glutathionyl-ethacrynic acid [cytosol] -> HCO3- [extracellular] + noradrenaline [cytosol] + S-glutathionyl-ethacrynic acid [extracellular]
   Genes: SLC7A9 or SLCO1A2 or SLCO1B3
   Evidence: PMID 14579113
   MetaNetX MNXR106302 Closed in the default model.

198. Transport of Deoxycholate, Antiport with Bicarbonate
   3alpha,12alpha-dihydroxy-5beta-cholanate [cytosol] + HCO3- [extracellular] <-> HCO3- [cytosol] + 3alpha,12alpha-dihydroxy-5beta-cholanate [extracellular]
   Evidence: PMID 9334206

199. MAR01901
   glutathionyl-leukotriene C4 [cytosol] + HCO3- [cytosol] + serotonin [extracellular] -> glutathionyl-leukotriene C4 [extracellular] + HCO3- [extracellular] + serotonin [cytosol]
   Genes: SLC7A9 or SLCO1A2 or SLCO1B3
   Evidence: PMID 14579113
   MetaNetX MNXR106303 Closed in the default model.

200. Transport of Taurodeoxycholate, Antiport with Bicarbonate
   HCO3- [extracellular] + taurodeoxycholate [cytosol] <-> HCO3- [cytosol] + taurodeoxycholate [extracellular]
   Evidence: PMID 9334206

201. MAR01902
   HCO3- [cytosol] + serotonin [extracellular] + S-glutathionyl-2-4-dinitrobenzene [cytosol] -> HCO3- [extracellular] + serotonin [cytosol] + S-glutathionyl-2-4-dinitrobenzene [extracellular]
   Genes: SLC7A9 or SLCO1A2 or SLCO1B3
   Evidence: PMID 14579113
   MetaNetX MNXR106304 Closed in the default model.

202. Transport of 5Beta-Cholestane-3Alpha, 7Alpha, 12Alpha, 24S, 25-Pentol, Atiport with Bicarbonate
   HCO3- [extracellular] + 5beta-cholestane-3alpha,7alpha,12alpha,24s,25-pentol [cytosol] -> HCO3- [cytosol] + 5beta-cholestane-3alpha,7alpha,12alpha,24s,25-pentol [extracellular]
   Evidence: PMID 9334206 Closed in the default model.

203. MAR01903
   HCO3- [cytosol] + serotonin [extracellular] + S-glutathionyl-ethacrynic acid [cytosol] -> HCO3- [extracellular] + serotonin [cytosol] + S-glutathionyl-ethacrynic acid [extracellular]
   Genes: SLC7A9 or SLCO1A2 or SLCO1B3
   Evidence: PMID 14579113
   MetaNetX MNXR106305 Closed in the default model.

204. Malonate Transport, Antiport with Bicarbonate
   HCO3- [extracellular] + malonate [cytosol] -> HCO3- [cytosol] + malonate [extracellular]
   Evidence: PMID 3627105 Closed in the default model.

205. MAR01904
   acetylcholine [extracellular] + glutathionyl-leukotriene C4 [cytosol] + HCO3- [cytosol] -> acetylcholine [cytosol] + glutathionyl-leukotriene C4 [extracellular] + HCO3- [extracellular]
   Genes: SLC7A9 or SLCO1A2 or SLCO1B3
   Evidence: PMID 14579113
   MetaNetX MNXR106306 Closed in the default model.

206. MAR06245
   acetylcholine [cytosol] -> acetylcholine [extracellular]
   Genes: SLC22A2 or SLC22A3 or SLC22A1
   Evidence: PMID 12883891
   MetaNetX MNXR95267 Closed in the default model.

207. MAR01905
   acetylcholine [extracellular] + HCO3- [cytosol] + S-glutathionyl-2-4-dinitrobenzene [cytosol] -> acetylcholine [cytosol] + HCO3- [extracellular] + S-glutathionyl-2-4-dinitrobenzene [extracellular]
   Genes: SLC7A9 or SLCO1A2 or SLCO1B3
   Evidence: PMID 14579113
   MetaNetX MNXR106307 Closed in the default model.

208. MAR07681
   3 acetylcholine [cytosol] + 2 ATP [cytosol] + 2 H2O [cytosol] -> 3 acetylcholine [extracellular] + 2 ADP [cytosol] + 2 H+ [cytosol] + 2 Pi [cytosol]
   Genes: SLC18A3
   MetaNetX MNXR95266 Closed in the default model.

209. MAR01906
   acetylcholine [extracellular] + HCO3- [cytosol] + S-glutathionyl-ethacrynic acid [cytosol] -> acetylcholine [cytosol] + HCO3- [extracellular] + S-glutathionyl-ethacrynic acid [extracellular]
   Genes: SLC7A9 or SLCO1A2 or SLCO1B3
   Evidence: PMID 14579113
   MetaNetX MNXR106308 Closed in the default model.

210. MAR08363
   acetylcholine [cytosol] -> acetylcholine [nucleus]
   MetaNetX MNXR95267 Closed in the default model.

211. Acetylcholine Secretion via Secretory Vesicle (ATP Driven)
   acetylcholine [cytosol] + ATP [cytosol] + H2O [cytosol] -> acetylcholine [extracellular] + ADP [cytosol] + H+ [cytosol] + Pi [cytosol]
   Genes: SLC18A3
   Evidence: PMID 12827358, 15383652
   MetaNetX MNXR95266 Closed in the default model.

212. MAR06216
   acetylcholine [extracellular] + GSH [cytosol] + HCO3- [cytosol] -> acetylcholine [cytosol] + GSH [extracellular] + HCO3- [extracellular]
   Genes: SLCO1A2 and SLCO1B3
   Evidence: PMID 14579113
   MetaNetX MNXR106208 Closed in the default model.

213. Chenodeoxycholic acid 3-sulfate transport via bicarbonate countertransport
   HCO3- [cytosol] + sulfochenodeoxycholate [extracellular] <-> HCO3- [extracellular] + sulfochenodeoxycholate [cytosol]
   Genes: SLCO1B3 or SLCO1B1
   Evidence: PMID 19131563

214. Ursodeoxycholic acid 3-sulfate transport via bicarbonate countertransport
   HCO3- [cytosol] + Ursodeoxycholic acid 3-sulfate [extracellular] <-> HCO3- [extracellular] + Ursodeoxycholic acid 3-sulfate [cytosol]
   Genes: SLCO1B3 or SLCO1B1
   Evidence: PMID 19131563

215. Ursodeoxycholic acid transport via bicarbonate countertransport
   HCO3- [cytosol] + ursodeoxycholate [extracellular] <-> HCO3- [extracellular] + ursodeoxycholate [cytosol]
   Genes: SLCO1B3 or SLCO1B1 or SLC51A or SLC51B
   Evidence: PMID 25210150, 26579438

216. Transport of Bile Acid, Ursodeoxycholate, Active Transport
   ATP [cytosol] + H2O [cytosol] + ursodeoxycholate [cytosol] -> ADP [cytosol] + H+ [cytosol] + Pi [cytosol] + ursodeoxycholate [extracellular]
   Genes: ABCC2 or ABCB11 or ABCC3 or ABCC4
   Evidence: PMID 19498215 Closed in the default model.

217. MAR06063
   GSH [cytosol] + HCO3- [cytosol] + ursodeoxycholate [extracellular] -> GSH [extracellular] + HCO3- [extracellular] + ursodeoxycholate [cytosol]
   Genes: SLCO1A2 and SLCO1B3
   Evidence: PMID 11076394, 11076396, 14579113
   MetaNetX MNXR106043 Closed in the default model.

218. MAR06077
   glutathionyl-leukotriene C4 [cytosol] + HCO3- [cytosol] + ursodeoxycholate [extracellular] -> glutathionyl-leukotriene C4 [extracellular] + HCO3- [extracellular] + ursodeoxycholate [cytosol]
   Genes: SLCO1A2 and SLCO1B3
   Evidence: PMID 11076394, 11076396, 14579113
   MetaNetX MNXR106072 Closed in the default model.

219. MAR06078
   HCO3- [cytosol] + S-glutathionyl-2-4-dinitrobenzene [cytosol] + ursodeoxycholate [extracellular] -> HCO3- [extracellular] + S-glutathionyl-2-4-dinitrobenzene [extracellular] + ursodeoxycholate [cytosol]
   Genes: SLCO1A2 and SLCO1B3
   Evidence: PMID 11076394, 11076396, 14579113
   MetaNetX MNXR106073 Closed in the default model.

220. MAR06079
   HCO3- [cytosol] + S-glutathionyl-ethacrynic acid [cytosol] + ursodeoxycholate [extracellular] -> HCO3- [extracellular] + S-glutathionyl-ethacrynic acid [extracellular] + ursodeoxycholate [cytosol]
   Genes: SLCO1A2 and SLCO1B3
   Evidence: PMID 11076394, 11076396, 14579113
   MetaNetX MNXR106074 Closed in the default model.

221. Ursodeoxycholic acid transport via sodium cotransport
   2 Na+ [extracellular] + ursodeoxycholate [extracellular] -> 2 Na+ [cytosol] + ursodeoxycholate [cytosol]
   Genes: SLC10A1 or SLC10A2
   Evidence: PMID 25210150, 26579438 Closed in the default model.

222. Ursodeoxycholic acid 3-sulfate ABC bile acid transporter
   ATP [cytosol] + H2O [cytosol] + Ursodeoxycholic acid 3-sulfate [cytosol] -> ADP [cytosol] + H+ [cytosol] + Pi [cytosol] + Ursodeoxycholic acid 3-sulfate [extracellular]
   Genes: ABCC2 or ABCC3 or ABCG2 or ABCC4
   Evidence: PMID 19131563, 25210150 Closed in the default model.

223. Transport of Bile Acid, Sulfochenodeoxycholate, Active Transport
   ATP [cytosol] + H2O [cytosol] + sulfochenodeoxycholate [cytosol] -> ADP [cytosol] + H+ [cytosol] + Pi [cytosol] + sulfochenodeoxycholate [extracellular]
   Genes: ABCC2 or ABCC3 or ABCG2 or ABCC4
   Evidence: PMID 19498215 Closed in the default model.

224. MAR05439
   2 Na+ [extracellular] + sulfochenodeoxycholate [extracellular] -> 2 Na+ [cytosol] + sulfochenodeoxycholate [cytosol]
   Genes: SLC10A1 or SLC10A2
   Evidence: PMID 11076396, 11819755, 17404808, 6384004
   MetaNetX MNXR105485 Closed in the default model.

225. MAR06092
   glutathionyl-leukotriene C4 [cytosol] + HCO3- [cytosol] + sulfochenodeoxycholate [extracellular] -> glutathionyl-leukotriene C4 [extracellular] + HCO3- [extracellular] + sulfochenodeoxycholate [cytosol]
   Genes: SLCO1A2 and SLCO1B3
   Evidence: PMID 11076394, 11076396, 14579113
   MetaNetX MNXR106087 Closed in the default model.

226. MAR06093
   HCO3- [cytosol] + S-glutathionyl-2-4-dinitrobenzene [cytosol] + sulfochenodeoxycholate [extracellular] -> HCO3- [extracellular] + S-glutathionyl-2-4-dinitrobenzene [extracellular] + sulfochenodeoxycholate [cytosol]
   Genes: SLCO1A2 and SLCO1B3
   Evidence: PMID 11076394, 11076396, 14579113
   MetaNetX MNXR106088 Closed in the default model.

227. MAR06094
   HCO3- [cytosol] + S-glutathionyl-ethacrynic acid [cytosol] + sulfochenodeoxycholate [extracellular] -> HCO3- [extracellular] + S-glutathionyl-ethacrynic acid [extracellular] + sulfochenodeoxycholate [cytosol]
   Genes: SLCO1A2 and SLCO1B3
   Evidence: PMID 11076394, 11076396, 14579113
   MetaNetX MNXR106089 Closed in the default model.

228. MAR01907
   dopamine [extracellular] + glutathionyl-leukotriene C4 [cytosol] + HCO3- [cytosol] -> dopamine [cytosol] + glutathionyl-leukotriene C4 [extracellular] + HCO3- [extracellular]
   Genes: SLC7A9 or SLCO1A2 or SLCO1B3
   Evidence: PMID 14579113
   MetaNetX MNXR106309 Closed in the default model.

229. MAR06732
   dopamine [cytosol] -> dopamine [extracellular]
   Genes: SLC22A2 or SLC22A3 or SLC29A4 or SLC22A1
   Evidence: PMID 12883891
   MetaNetX MNXR97758 Closed in the default model.

230. MAR01908
   dopamine [extracellular] + HCO3- [cytosol] + S-glutathionyl-2-4-dinitrobenzene [cytosol] -> dopamine [cytosol] + HCO3- [extracellular] + S-glutathionyl-2-4-dinitrobenzene [extracellular]
   Genes: SLC7A9 or SLCO1A2 or SLCO1B3
   Evidence: PMID 14579113
   MetaNetX MNXR106310 Closed in the default model.

231. MAR07636
   2 ATP [cytosol] + 3 dopamine [cytosol] + 2 H2O [cytosol] -> 2 ADP [cytosol] + 3 dopamine [extracellular] + 2 H+ [cytosol] + 2 Pi [cytosol]
   Genes: SLC18A1 or SLC18A2
   MetaNetX MNXR97756

232. MAR01909
   dopamine [extracellular] + HCO3- [cytosol] + S-glutathionyl-ethacrynic acid [cytosol] -> dopamine [cytosol] + HCO3- [extracellular] + S-glutathionyl-ethacrynic acid [extracellular]
   Genes: SLC7A9 or SLCO1A2 or SLCO1B3
   Evidence: PMID 14579113
   MetaNetX MNXR106311 Closed in the default model.

233. Secretion of Dopamine via Secretory Vesicle (ATP Driven), EC 2.1.1.6
   ATP [cytosol] + dopamine [cytosol] + H2O [cytosol] -> ADP [cytosol] + dopamine [extracellular] + H+ [cytosol] + Pi [cytosol]
   Genes: SLC18A1 or SLC18A2
   Evidence: PMID 12827358, 15383652
   MetaNetX MNXR97756 Closed in the default model.

234. MAR06217
   dopamine [extracellular] + GSH [cytosol] + HCO3- [cytosol] -> dopamine [cytosol] + GSH [extracellular] + HCO3- [extracellular]
   Genes: SLCO1A2 and SLCO1B3
   Evidence: PMID 14579113
   MetaNetX MNXR106209 Closed in the default model.

235. MAR06733
   dopamine [extracellular] + 2 Na+ [extracellular] -> dopamine [cytosol] + 2 Na+ [cytosol]
   Genes: SLC6A2 or SLC6A3 Closed in the default model.

236. MAR09614
   dopamine [extracellular] + Na+ [extracellular] -> dopamine [cytosol] + Na+ [cytosol]
   Genes: SLC6A3 Closed in the default model.

237. Dopa Transport by Ent4
   dopamine [extracellular] + H+ [extracellular] -> dopamine [cytosol] + H+ [cytosol]
   Genes: SLC29A4 Closed in the default model.

238. MAR04433
   glutathionyl-leukotriene C4 [cytosol] + HCO3- [cytosol] + histamine [extracellular] -> glutathionyl-leukotriene C4 [extracellular] + HCO3- [extracellular] + histamine [cytosol]
   Genes: SLCO1A2 and SLCO1B3
   Evidence: PMID 14579113
   MetaNetX MNXR106297 Closed in the default model.

239. MAR04999
   histamine [cytosol] -> histamine [extracellular]
   Genes: SLC22A2 or SLC22A3 or SLC22A1
   Evidence: PMID 12883891
   MetaNetX MNXR100641 Closed in the default model.

240. MAR04434
   HCO3- [cytosol] + histamine [extracellular] + S-glutathionyl-2-4-dinitrobenzene [cytosol] -> HCO3- [extracellular] + histamine [cytosol] + S-glutathionyl-2-4-dinitrobenzene [extracellular]
   Genes: SLCO1A2 and SLCO1B3
   Evidence: PMID 14579113
   MetaNetX MNXR106298 Closed in the default model.

241. MAR07633
   2 ATP [cytosol] + 2 H2O [cytosol] + 3 histamine [cytosol] -> 2 ADP [cytosol] + 2 H+ [cytosol] + 3 histamine [extracellular] + 2 Pi [cytosol]
   Genes: SLC18A1 or SLC18A2
   MetaNetX MNXR100640

242. MAR04435
   HCO3- [cytosol] + histamine [extracellular] + S-glutathionyl-ethacrynic acid [cytosol] -> HCO3- [extracellular] + histamine [cytosol] + S-glutathionyl-ethacrynic acid [extracellular]
   Genes: SLCO1A2 and SLCO1B3
   Evidence: PMID 14579113
   MetaNetX MNXR106299 Closed in the default model.

243. Histamine Secretion via Secretory Vesicle (ATP Driven), EC 2.7.1.1
   ATP [cytosol] + H2O [cytosol] + histamine [cytosol] -> ADP [cytosol] + H+ [cytosol] + histamine [extracellular] + Pi [cytosol]
   Genes: SLC18A1 or SLC18A2
   Evidence: PMID 12827358, 15383652
   MetaNetX MNXR100640 Closed in the default model.

244. MAR04436
   GSH [cytosol] + HCO3- [cytosol] + histamine [extracellular] -> GSH [extracellular] + HCO3- [extracellular] + histamine [cytosol]
   Genes: SLCO1A2 and SLCO1B3
   Evidence: PMID 14579113
   MetaNetX MNXR106205 Closed in the default model.

245. S-Adenosyl-L-Methionine:Histamine N-Tele-Methyltransferase, Extracellular
   histamine + SAM -> H+ + SAH + N-methylhistamine  (extracellular)
   Genes: HNMT
   Evidence: PMID 12358773 Closed in the default model.

246. Facilitated Diffusion Through Uniport Oct1 into Extracellular Space, EC 3.6.3.44
   N-methylhistamine [cytosol] <-> N-methylhistamine [extracellular]
   Genes: SLC22A3
   Evidence: PMID 12883891, 16648665

247. MAR05432
   HCO3- [cytosol] + Na+ [cytosol] -> HCO3- [extracellular] + Na+ [extracellular]
   Genes: SLC4A7
   MetaNetX MNXR100485

248. MAR05448
   HCO3- [cytosol] + 2 Na+ [cytosol] -> HCO3- [extracellular] + 2 Na+ [extracellular]
   Genes: SLC4A4 or SLC4A5
   Evidence: PMID 14722772
   MetaNetX MNXR100573 Closed in the default model.

249. MAR06062
   glycolithocholate [extracellular] + GSH [cytosol] + HCO3- [cytosol] -> glycolithocholate [cytosol] + GSH [extracellular] + HCO3- [extracellular]
   Genes: SLCO1A2 and SLCO1B3
   Evidence: PMID 11076394, 11076396, 14579113
   MetaNetX MNXR106042 Closed in the default model.

250. MAR06064
   GSH [cytosol] + HCO3- [cytosol] + tauroursodeoxycholate [extracellular] -> GSH [extracellular] + HCO3- [extracellular] + tauroursodeoxycholate [cytosol]
   Genes: SLCO1A2 and SLCO1B3
   Evidence: PMID 11076394, 11076396, 14579113
   MetaNetX MNXR106044 Closed in the default model.

251. MAR06065
   glycoursodeoxycholate [extracellular] + GSH [cytosol] + HCO3- [cytosol] -> glycoursodeoxycholate [cytosol] + GSH [extracellular] + HCO3- [extracellular]
   Genes: SLCO1A2 and SLCO1B3
   Evidence: PMID 11076394, 11076396, 14579113
   MetaNetX MNXR106045 Closed in the default model.

252. MAR06066
   GSH [cytosol] + HCO3- [cytosol] + sulfoglycolithocholate [extracellular] -> GSH [extracellular] + HCO3- [extracellular] + sulfoglycolithocholate [cytosol]
   Genes: SLCO1A2 and SLCO1B3
   Evidence: PMID 11076394, 11076396, 14579113
   MetaNetX MNXR106046 Closed in the default model.

253. MAR06067
   GSH [cytosol] + HCO3- [cytosol] + sulfotaurolithocholate [extracellular] -> GSH [extracellular] + HCO3- [extracellular] + sulfotaurolithocholate [cytosol]
   Genes: SLCO1A2 and SLCO1B3
   Evidence: PMID 11076394, 11076396, 14579113
   MetaNetX MNXR106047 Closed in the default model.

254. MAR06392
   ATP [cytosol] + H2O [cytosol] + sulfotaurolithocholate [cytosol] -> ADP [cytosol] + H+ [cytosol] + Pi [cytosol] + sulfotaurolithocholate [extracellular]
   Genes: ABCC1
   Evidence: PMID 17404808
   MetaNetX MNXR106316 Closed in the default model.

255. MAR06089
   glutathionyl-leukotriene C4 [cytosol] + HCO3- [cytosol] + sulfotaurolithocholate [extracellular] -> glutathionyl-leukotriene C4 [extracellular] + HCO3- [extracellular] + sulfotaurolithocholate [cytosol]
   Genes: SLCO1A2 and SLCO1B3
   Evidence: PMID 11076394, 11076396, 14579113
   MetaNetX MNXR106084 Closed in the default model.

256. MAR06090
   HCO3- [cytosol] + S-glutathionyl-2-4-dinitrobenzene [cytosol] + sulfotaurolithocholate [extracellular] -> HCO3- [extracellular] + S-glutathionyl-2-4-dinitrobenzene [extracellular] + sulfotaurolithocholate [cytosol]
   Genes: SLCO1A2 and SLCO1B3
   Evidence: PMID 11076394, 11076396, 14579113
   MetaNetX MNXR106085 Closed in the default model.

257. MAR06091
   HCO3- [cytosol] + S-glutathionyl-ethacrynic acid [cytosol] + sulfotaurolithocholate [extracellular] -> HCO3- [extracellular] + S-glutathionyl-ethacrynic acid [extracellular] + sulfotaurolithocholate [cytosol]
   Genes: SLCO1A2 and SLCO1B3
   Evidence: PMID 11076394, 11076396, 14579113
   MetaNetX MNXR106086 Closed in the default model.

258. MAR09621
   Na+ [extracellular] + sulfotaurolithocholate [extracellular] -> Na+ [cytosol] + sulfotaurolithocholate [cytosol]
   Genes: SLC10A6

259. MAR06068
   glutathionyl-leukotriene C4 [cytosol] + HCO3- [cytosol] + lithocholate [extracellular] -> glutathionyl-leukotriene C4 [extracellular] + HCO3- [extracellular] + lithocholate [cytosol]
   Genes: SLCO1A2 and SLCO1B3
   Evidence: PMID 11076394, 11076396, 14579113
   MetaNetX MNXR106063 Closed in the default model.

260. Transport of Lithocholate, Active Transport, EC 6.3.2.11
   ATP [cytosol] + H2O [cytosol] + lithocholate [cytosol] -> ADP [cytosol] + H+ [cytosol] + lithocholate [extracellular] + Pi [cytosol]
   Genes: ABCB11 or ABCC3 or ABCC11
   Evidence: PMID 19498215 Closed in the default model.

261. MAR06069
   HCO3- [cytosol] + lithocholate [extracellular] + S-glutathionyl-2-4-dinitrobenzene [cytosol] -> HCO3- [extracellular] + lithocholate [cytosol] + S-glutathionyl-2-4-dinitrobenzene [extracellular]
   Genes: SLCO1A2 and SLCO1B3
   Evidence: PMID 11076394, 11076396, 14579113
   MetaNetX MNXR106064 Closed in the default model.

262. Transport of Lithocholate, Sodium Symport
   lithocholate [cytosol] + Na+ [cytosol] -> lithocholate [extracellular] + Na+ [extracellular]
   Genes: SLC10A1
   Evidence: PMID 19498215 Closed in the default model.

263. MAR06070
   HCO3- [cytosol] + lithocholate [extracellular] + S-glutathionyl-ethacrynic acid [cytosol] -> HCO3- [extracellular] + lithocholate [cytosol] + S-glutathionyl-ethacrynic acid [extracellular]
   Genes: SLCO1A2 and SLCO1B3
   Evidence: PMID 11076394, 11076396, 14579113
   MetaNetX MNXR106065 Closed in the default model.

264. MAR06071
   glutathionyl-leukotriene C4 [cytosol] + HCO3- [cytosol] + taurolithocholate [extracellular] -> glutathionyl-leukotriene C4 [extracellular] + HCO3- [extracellular] + taurolithocholate [cytosol]
   Genes: SLCO1A2 and SLCO1B3
   Evidence: PMID 11076394, 11076396, 14579113
   MetaNetX MNXR106066 Closed in the default model.

265. Transprot of Taurolithocholate, Peroxisomal
   taurolithocholate [cytosol] -> taurolithocholate [peroxisome] Closed in the default model.

266. MAR06072
   HCO3- [cytosol] + S-glutathionyl-2-4-dinitrobenzene [cytosol] + taurolithocholate [extracellular] -> HCO3- [extracellular] + S-glutathionyl-2-4-dinitrobenzene [extracellular] + taurolithocholate [cytosol]
   Genes: SLCO1A2 and SLCO1B3
   Evidence: PMID 11076394, 11076396, 14579113
   MetaNetX MNXR106067 Closed in the default model.

267. MAR06073
   HCO3- [cytosol] + S-glutathionyl-ethacrynic acid [cytosol] + taurolithocholate [extracellular] -> HCO3- [extracellular] + S-glutathionyl-ethacrynic acid [extracellular] + taurolithocholate [cytosol]
   Genes: SLCO1A2 and SLCO1B3
   Evidence: PMID 11076394, 11076396, 14579113
   MetaNetX MNXR106068 Closed in the default model.

268. MAR06074
   glutathionyl-leukotriene C4 [cytosol] + glycolithocholate [extracellular] + HCO3- [cytosol] -> glutathionyl-leukotriene C4 [extracellular] + glycolithocholate [cytosol] + HCO3- [extracellular]
   Genes: SLCO1A2 and SLCO1B3
   Evidence: PMID 11076394, 11076396, 14579113
   MetaNetX MNXR106069 Closed in the default model.

269. MAR06075
   glycolithocholate [extracellular] + HCO3- [cytosol] + S-glutathionyl-2-4-dinitrobenzene [cytosol] -> glycolithocholate [cytosol] + HCO3- [extracellular] + S-glutathionyl-2-4-dinitrobenzene [extracellular]
   Genes: SLCO1A2 and SLCO1B3
   Evidence: PMID 11076394, 11076396, 14579113
   MetaNetX MNXR106070 Closed in the default model.

270. MAR06076
   glycolithocholate [extracellular] + HCO3- [cytosol] + S-glutathionyl-ethacrynic acid [cytosol] -> glycolithocholate [cytosol] + HCO3- [extracellular] + S-glutathionyl-ethacrynic acid [extracellular]
   Genes: SLCO1A2 and SLCO1B3
   Evidence: PMID 11076394, 11076396, 14579113
   MetaNetX MNXR106071 Closed in the default model.

271. MAR06081
   HCO3- [cytosol] + S-glutathionyl-2-4-dinitrobenzene [cytosol] + tauroursodeoxycholate [extracellular] -> HCO3- [extracellular] + S-glutathionyl-2-4-dinitrobenzene [extracellular] + tauroursodeoxycholate [cytosol]
   Genes: SLCO1A2 and SLCO1B3
   Evidence: PMID 11076394, 11076396, 14579113
   MetaNetX MNXR106076 Closed in the default model.

272. MAR06082
   HCO3- [cytosol] + S-glutathionyl-ethacrynic acid [cytosol] + tauroursodeoxycholate [extracellular] -> HCO3- [extracellular] + S-glutathionyl-ethacrynic acid [extracellular] + tauroursodeoxycholate [cytosol]
   Genes: SLCO1A2 and SLCO1B3
   Evidence: PMID 11076394, 11076396, 14579113
   MetaNetX MNXR106077 Closed in the default model.

273. MAR06083
   glutathionyl-leukotriene C4 [cytosol] + glycoursodeoxycholate [extracellular] + HCO3- [cytosol] -> glutathionyl-leukotriene C4 [extracellular] + glycoursodeoxycholate [cytosol] + HCO3- [extracellular]
   Genes: SLCO1A2 and SLCO1B3
   Evidence: PMID 11076394, 11076396, 14579113
   MetaNetX MNXR106078 Closed in the default model.

274. MAR06085
   glycoursodeoxycholate [extracellular] + HCO3- [cytosol] + S-glutathionyl-ethacrynic acid [cytosol] -> glycoursodeoxycholate [cytosol] + HCO3- [extracellular] + S-glutathionyl-ethacrynic acid [extracellular]
   Genes: SLCO1A2 and SLCO1B3
   Evidence: PMID 11076394, 11076396, 14579113
   MetaNetX MNXR106080 Closed in the default model.

275. MAR06087
   HCO3- [cytosol] + S-glutathionyl-2-4-dinitrobenzene [cytosol] + sulfoglycolithocholate [extracellular] -> HCO3- [extracellular] + S-glutathionyl-2-4-dinitrobenzene [extracellular] + sulfoglycolithocholate [cytosol]
   Genes: SLCO1A2 and SLCO1B3
   Evidence: PMID 11076394, 11076396, 14579113
   MetaNetX MNXR106082 Closed in the default model.

276. MAR06088
   HCO3- [cytosol] + S-glutathionyl-ethacrynic acid [cytosol] + sulfoglycolithocholate [extracellular] -> HCO3- [extracellular] + S-glutathionyl-ethacrynic acid [extracellular] + sulfoglycolithocholate [cytosol]
   Genes: SLCO1A2 and SLCO1B3
   Evidence: PMID 11076394, 11076396, 14579113
   MetaNetX MNXR106083 Closed in the default model.

277. MAR06096
   HCO3- [cytosol] + thyroxine [extracellular] -> HCO3- [extracellular] + thyroxine [cytosol]
   Genes: SLCO1A2 or SLCO4A1 or SLCO1B1 or SLCO1C1
   MetaNetX MNXR104855 Closed in the default model.

278. MAR06055
   thyroxine [cytosol] -> thyroxine [extracellular]
   Genes: SLCO4A1 or SLCO1B1 or SLCO1C1 or SLC16A2 or SLCO3A1
   Evidence: PMID 12883891, 12856180, 11023036, 1554704, 18021224, 4553030, 793184, 8725559, 8781017, 12739169
   MetaNetX MNXR104856 Closed in the default model.

279. MAR06111
   glutathionyl-leukotriene C4 [cytosol] + HCO3- [cytosol] + thyroxine [extracellular] -> glutathionyl-leukotriene C4 [extracellular] + HCO3- [extracellular] + thyroxine [cytosol]
   Genes: SLCO1A2 and SLCO1B3
   Evidence: PMID 14579113, 11076396
   MetaNetX MNXR106103 Closed in the default model.

280. MAR06112
   HCO3- [cytosol] + S-glutathionyl-2-4-dinitrobenzene [cytosol] + thyroxine [extracellular] -> HCO3- [extracellular] + S-glutathionyl-2-4-dinitrobenzene [extracellular] + thyroxine [cytosol]
   Genes: SLCO1A2 and SLCO1B3
   Evidence: PMID 14579113, 11076396
   MetaNetX MNXR106104 Closed in the default model.

281. MAR06113
   HCO3- [cytosol] + S-glutathionyl-ethacrynic acid [cytosol] + thyroxine [extracellular] -> HCO3- [extracellular] + S-glutathionyl-ethacrynic acid [extracellular] + thyroxine [cytosol]
   Genes: SLCO1A2 and SLCO1B3
   Evidence: PMID 14579113, 11076396
   MetaNetX MNXR106105 Closed in the default model.

282. MAR06098
   HCO3- [cytosol] + triiodothyronine [extracellular] -> HCO3- [extracellular] + triiodothyronine [cytosol]
   Genes: SLCO1A2 or SLCO4A1 or SLCO1B3 or SLCO1B1 or SLCO1C1
   MetaNetX MNXR104938 Closed in the default model.

283. MAR06056
   triiodothyronine [cytosol] <-> triiodothyronine [extracellular]
   Genes: SLC16A2
   Evidence: PMID 12883891, 12856180, 11023036, 1554704, 18021224, 4553030, 793184, 8725559, 8781017, 12739169
   MetaNetX MNXR104939

284. MAR06099
   GSH [cytosol] + HCO3- [cytosol] + triiodothyronine [extracellular] -> GSH [extracellular] + HCO3- [extracellular] + triiodothyronine [cytosol]
   Genes: SLCO1A2 and SLCO1B3
   Evidence: PMID 11076394, 11076396, 14579113
   MetaNetX MNXR106092 Closed in the default model.

285. MAR06797
   triiodothyronine [cytosol] <-> triiodothyronine [endoplasmic reticulum]

286. MAR06114
   glutathionyl-leukotriene C4 [cytosol] + HCO3- [cytosol] + triiodothyronine [extracellular] -> glutathionyl-leukotriene C4 [extracellular] + HCO3- [extracellular] + triiodothyronine [cytosol]
   Genes: SLCO1A2 and SLCO1B3
   Evidence: PMID 14579113, 11076396
   MetaNetX MNXR106106 Closed in the default model.

287. MAR06115
   HCO3- [cytosol] + S-glutathionyl-2-4-dinitrobenzene [cytosol] + triiodothyronine [extracellular] -> HCO3- [extracellular] + S-glutathionyl-2-4-dinitrobenzene [extracellular] + triiodothyronine [cytosol]
   Genes: SLCO1A2 and SLCO1B3
   Evidence: PMID 14579113, 11076396
   MetaNetX MNXR106107 Closed in the default model.

288. MAR06116
   HCO3- [cytosol] + S-glutathionyl-ethacrynic acid [cytosol] + triiodothyronine [extracellular] -> HCO3- [extracellular] + S-glutathionyl-ethacrynic acid [extracellular] + triiodothyronine [cytosol]
   Genes: SLCO1A2 and SLCO1B3
   Evidence: PMID 14579113, 11076396
   MetaNetX MNXR106108 Closed in the default model.

289. MAR06100
   GSH [cytosol] + HCO3- [cytosol] + reverse triiodthyronine [extracellular] -> GSH [extracellular] + HCO3- [extracellular] + reverse triiodthyronine [cytosol]
   Genes: SLCO1A2 and SLCO1B3
   Evidence: PMID 11076394, 11076396, 14579113
   MetaNetX MNXR106093 Closed in the default model.

290. MAR06257
   reverse triiodthyronine [cytosol] -> reverse triiodthyronine [extracellular]
   Genes: SLCO4A1 or SLCO1B1 or SLCO1C1
   Evidence: PMID 12883891, 12856180, 11023036, 1554704, 18021224, 4553030, 793184, 8725559, 8781017, 12739169
   MetaNetX MNXR106237 Closed in the default model.

291. MAR06117
   glutathionyl-leukotriene C4 [cytosol] + HCO3- [cytosol] + reverse triiodthyronine [extracellular] -> glutathionyl-leukotriene C4 [extracellular] + HCO3- [extracellular] + reverse triiodthyronine [cytosol]
   Genes: SLCO1A2 and SLCO1B3
   Evidence: PMID 14579113, 11076396
   MetaNetX MNXR106109 Closed in the default model.

292. MAR06118
   HCO3- [cytosol] + reverse triiodthyronine [extracellular] + S-glutathionyl-2-4-dinitrobenzene [cytosol] -> HCO3- [extracellular] + reverse triiodthyronine [cytosol] + S-glutathionyl-2-4-dinitrobenzene [extracellular]
   Genes: SLCO1A2 and SLCO1B3
   Evidence: PMID 14579113, 11076396
   MetaNetX MNXR106110 Closed in the default model.

293. MAR06119
   HCO3- [cytosol] + reverse triiodthyronine [extracellular] + S-glutathionyl-ethacrynic acid [cytosol] -> HCO3- [extracellular] + reverse triiodthyronine [cytosol] + S-glutathionyl-ethacrynic acid [extracellular]
   Genes: SLCO1A2 and SLCO1B3
   Evidence: PMID 14579113, 11076396
   MetaNetX MNXR106111 Closed in the default model.

294. MAR06101
   HCO3- [cytosol] + prostaglandin E2 [extracellular] -> HCO3- [extracellular] + prostaglandin E2 [cytosol]
   Genes: SLCO1A2 or SLCO4A1 or SLCO2A1 or SLCO3A1
   MetaNetX MNXR103201 Closed in the default model.

295. MAR08935
   ATP [cytosol] + H2O [cytosol] + prostaglandin E2 [cytosol] -> ADP [cytosol] + H+ [cytosol] + Pi [cytosol] + prostaglandin E2 [extracellular]
   Genes: ABCC4
   MetaNetX MNXR103203

296. MAR06102
   GSH [cytosol] + HCO3- [cytosol] + prostaglandin E2 [extracellular] -> GSH [extracellular] + HCO3- [extracellular] + prostaglandin E2 [cytosol]
   Genes: SLCO1A2 and SLCO1B3
   Evidence: PMID 11076394, 11076396, 14579113
   MetaNetX MNXR106094 Closed in the default model.

297. Transport of Prostaglandin E2, Endoplasmatic Reticulum, EC 6.2.1.2
   prostaglandin E2 [endoplasmic reticulum] <-> prostaglandin E2 [cytosol]
   Rhea 50987, 50984

298. MAR06120
   glutathionyl-leukotriene C4 [cytosol] + HCO3- [cytosol] + prostaglandin E2 [extracellular] -> glutathionyl-leukotriene C4 [extracellular] + HCO3- [extracellular] + prostaglandin E2 [cytosol]
   Genes: SLCO1A2 and SLCO1B3
   Evidence: PMID 14579113, 11076396
   MetaNetX MNXR106112 Closed in the default model.